A KEGG organism pathway
Organism: Rhodococcus sp. WB9 (Prokaryotes > Bacteria > Actinomycetota > Rhodococcus)
Derived from the reference map by orthology, which does not show that the pathway is active here.

## Reactions
  (3S,6R)-6-Isopropenyl-3-methyl-2-oxo-oxepanone => (5R)-6-Hydroxy-5-isopropenyl-2-methylhexanoate. (3S,6R)-6-Isopropenyl-3-methyl-2-oxo-oxepanone + H2O <=> (5R)-6-Hydroxy-5-isopropenyl-2-methylhexanoate (R06391, EC 3.1.1.83). Catalysed by epsilon-lactone hydrolase: FND50_32810, FND50_33400.
  (4R,7R)-4-Isopropenyl-7-methyl-2-oxo-oxepanone => (3R)-6-Hydroxy-3-isopropenyl-heptanoate. (4R,7R)-4-Isopropenyl-7-methyl-2-oxo-oxepanone + H2O <=> (3R)-6-Hydroxy-3-isopropenyl-heptanoate (R06390, EC 3.1.1.83). Catalysed by epsilon-lactone hydrolase: FND50_32810, FND50_33400.
  Perillyl aldehyde => Perillic acid. Perillyl aldehyde + H2O + NAD+ <=> Perillic acid + NADH + H+ (R06366, EC 1.2.1.3). Catalysed by aldehyde dehydrogenase (NAD+): FND50_06165, FND50_08645, FND50_17015, FND50_21585, FND50_32705, FND50_33410, FND50_33505, FND50_33510, FND50_33610.
  (3S,6S)-6-Isopropenyl-3-methyl-2-oxo-oxepanone => (5S)-6-Hydroxy-5-isopropenyl-2-methylhexanoate. (3S,6S)-6-Isopropenyl-3-methyl-2-oxo-oxepanone + H2O <=> (5S)-6-Hydroxy-5-isopropenyl-2-methylhexanoate (R06393, EC 3.1.1.83). Catalysed by epsilon-lactone hydrolase: FND50_32810, FND50_33400.
  (4S,7R)-4-Isopropenyl-7-methyl-2-oxo-oxepanone => (3S)-6-Hydroxy-3-isopropenyl-heptanoate. (4S,7R)-4-Isopropenyl-7-methyl-2-oxo-oxepanone + H2O <=> (3S)-6-Hydroxy-3-isopropenyl-heptanoate (R06392, EC 3.1.1.83). Catalysed by epsilon-lactone hydrolase: FND50_32810, FND50_33400.
  Limonene-1,2-epoxide => Limonene-1,2-diol. Limonene-1,2-epoxide + H2O <=> Limonene-1,2-diol (R05784, EC 3.3.2.8). Catalysed by limonene-1,2-epoxide hydrolase: FND50_11625, FND50_25900.
  (4S)-Limonene-1,2-epoxide => (1R,2R,4S)-Limonene-1,2-diol. (4S)-Limonene-1,2-epoxide + H2O <=> (1R,2R,4S)-Limonene-1,2-diol (R09387, EC 3.3.2.8). Catalysed by limonene-1,2-epoxide hydrolase: FND50_11625, FND50_25900.

This pathway is Limonene and pinene degradation - Rhodococcus sp. WB9.
KEGG pathway rhwb00903
Class: Metabolism > Metabolism of terpenoids and polyketides
